Fatty acid oxidation in Acinetobacter baumannii NIPH 601
Subsystem of AGORA2 Acinetobacter baumannii NIPH 601, a genome-scale metabolic model of Acinetobacter baumannii NIPH 601, version 2.01. It holds 8 reactions and 10 genes.

- Acetyl-CoA + Butanoyl-CoA <-> 3-Oxohexanoyl-CoA + Coenzyme A in the cytosol. acetyl-CoA C-acyltransferase (butanoyl-CoA) (r) (EC 2.3.1.16), encoded by (F918_RS13620 or F918_RS07670 or F918_RS07715 or F918_RS20755 or F918_RS11640) or (F918_RS12700 or F918_RS07715 or F918_RS13620 or F918_RS07670 or F918_RS11640 or F918_RS20755 or F918_RS15475).
- Acetyl-CoA + Hexanoyl-CoA (n-C6:0CoA) <-> 3-Oxooctanoyl-CoA + Coenzyme A in the cytosol. acetyl-CoA C-acyltransferase (hexanoyl-CoA) (r) (EC 2.3.1.16), encoded by F918_RS11640 or F918_RS20755 or F918_RS07715 or F918_RS07670 or F918_RS13620.
- Acetyl-CoA + Octanoyl-CoA (n-C8:0CoA) <-> 3-Oxodecanoyl-CoA + Coenzyme A in the cytosol. acetyl-CoA C-acyltransferase (octanoyl-CoA) (r) (EC 2.3.1.16), encoded by F918_RS07715 or F918_RS13620 or F918_RS07670 or F918_RS11640 or F918_RS20755.
- Acetyl-CoA + Decanoyl-CoA (n-C10:0CoA) <-> 3-Oxododecanoyl-CoA + Coenzyme A in the cytosol. acetyl-CoA C-acyltransferase (decanoyl-CoA) (r) (EC 2.3.1.16), encoded by F918_RS07670 or F918_RS13620 or F918_RS07715 or F918_RS20755 or F918_RS11640.
- Acetyl-CoA + Dodecanoyl-CoA (n-C12:0CoA) <-> 3-Oxotetradecanoyl-CoA + Coenzyme A in the cytosol. acetyl-CoA C-acyltransferase (dodecanoyl-CoA) (r) (EC 2.3.1.16), encoded by F918_RS13620 or F918_RS07670 or F918_RS07715 or F918_RS20755 or F918_RS11640.
- Acetyl-CoA + Tetradecanoyl-CoA (n-C14:0CoA) <-> 3-oxopalmitoyl-CoA(4-) + Coenzyme A in the cytosol. acetyl-CoA C-acyltransferase (tetradecanoyl-CoA) (r) (EC 2.3.1.16), encoded by F918_RS20755 or F918_RS11640 or F918_RS13620 or F918_RS07670 or F918_RS07715.
- acyl carrier protein + Acetyl-CoA <-> Acetyl-ACP + Coenzyme A in the cytosol. Acetyl Coenzyme A Acp Transacylase (EC 2.3.1.38), encoded by unknown gene and F918_RS16170.
- acyl carrier protein + Malonyl-CoA <-> Coenzyme A + Malonyl-[acyl-carrier protein] in the cytosol. Malonyl Coenzyme A-Acp Transacylase (EC 2.3.1.85), encoded by F918_RS15115 or F918_RS18070.